Citric Acid Cycle in Kurthia senegalensis type strain JC8E
Subsystem of EMBL GEMs Kurthia senegalensis type strain JC8E, a genome-scale metabolic model of Kurthia senegalensis type strain JC8E. It holds 9 reactions and 14 genes.
The model file names no subsystems; reactions are grouped by the subsystem or pathway that their identifiers have in BiGG, VMH, KEGG or MetaCyc, so a group may be only a fragment of its pathway.

1. Oxoglutarate dehydrogenase (dihydrolipoamide S-succinyltransferase) (AKGDb), EC 2.3.1.61
   CoA + S Succinyldihydrolipoamide -> Succinyl-CoA + Dihydrolipoamide  (cytosol)
   Genes: WP_010300832.1

2. Succinyl-CoA synthetase (ADP-forming) (SUCOAS), EC 6.2.1.5
   ATP + CoA + Succinate <-> ADP + Phosphate + Succinyl-CoA  (cytosol)
   Genes: WP_010301571.1 and WP_010301575.1

3. 2-Oxogluterate dehydrogenase (AKGDH), EC 2.3.1.61
   2-Oxoglutarate + CoA + NAD+ -> CO2 + NADH + Succinyl-CoA  (cytosol)
   Genes: WP_010300832.1 and WP_010300836.1 and WP_010301860.1

4. Fumarase (FUM), EC 4.2.1.2
   Fumarate + H2O <-> L-Malate  (cytosol)
   Genes: WP_010307424.1 or WP_010308439.1

5. Malate dehydrogenase (ubiquinone 8 as acceptor) (MDH2)
   L-Malate + Ubiquinone-8 -> Oxaloacetate + Ubiquinol-8  (cytosol)
   Genes: WP_083844906.1

6. Citrate synthase (CS), EC 2.3.3.3
   Acetyl-CoA + H2O + Oxaloacetate -> Citrate + CoA + H+  (cytosol)
   Genes: WP_010303745.1

7. Aconitase (ACONT), EC 4.2.1.3
   Citrate <-> Isocitrate  (cytosol)
   Genes: WP_010300516.1

8. 2 oxoglutarate decarboxylase (OXGDC), EC 4.1.1.71
   2-Oxoglutarate + H+ -> CO2 + Succinic semialdehyde  (cytosol)
   Genes: WP_010304172.1

9. Succinate dehydrogenase (SUCD1), EC 1.3.5.1
   FADH2 + Fumarate -> FAD + Succinate  (cytosol)
   Genes: WP_010303655.1 and WP_010303656.1 and WP_026022527.1